A KEGG organism pathway
Organism: Staphylococcus pseudintermedius ED99 (Prokaryotes > Bacteria > Bacilli > Staphylococcus)
Projected from a reference pathway through KEGG orthologs, so not all of it need apply to this organism.

Reactions
- D-Glucose 1-phosphate => UDP-glucose. UTP + D-Glucose 1-phosphate <=> Diphosphate + UDP-glucose (R00289, EC 2.7.7.9). Catalysed by UTP--glucose-1-phosphate uridylyltransferase: galU (SPSE_0217).
- 3-Dehydro-L-gulonate 6-phosphate => L-Xylulose 5-phosphate. 3-Dehydro-L-gulonate 6-phosphate + H+ <=> L-Xylulose 5-phosphate + CO2 (R07125, EC 4.1.1.85). Catalysed by 3-dehydro-L-gulonate-6-phosphate decarboxylase: ulaD (SPSE_0997).
- D-Ribulose 5-phosphate <=> D-Xylulose 5-phosphate (R01529, EC 5.1.3.1). Catalysed by ribulose-phosphate 3-epimerase: rpe (SPSE_1580).
- L-Ribulose 5-phosphate <=> L-Xylulose 5-phosphate (R03244, EC 5.1.3.22). Catalysed by L-ribulose-5-phosphate 3-epimerase: SPSE_0998.
- L-Ribulose 5-phosphate <=> D-Xylulose 5-phosphate (R05850, EC 5.1.3.4). Catalysed by L-ribulose-5-phosphate 4-epimerase: araD (SPSE_0999).

This pathway is Pentose and glucuronate interconversions - Staphylococcus pseudintermedius ED99.
KEGG pathway sdt00040
Class: Metabolism > Carbohydrate metabolism
